Biosynthesis of nucleotide sugars - Pseudomonas tussilaginis
KEGG pathway ptus01250
Organism: Pseudomonas tussilaginis (Prokaryotes > Bacteria > other Gammaproteobacteria > Pseudomonas)
Projected from a reference pathway through KEGG orthologs, so not all of it need apply to this organism.
Only part of this genome's gene assignments is listed here.
Class: Pathway map

[UDP-MurNAc biosynthesis, Fru-6P => UDP-MurNAc (module M00995, complete in this genome)]
1. D-Fructose 6-phosphate => D-Glucosamine 6-phosphate. L-Glutamine + D-Fructose 6-phosphate <=> L-Glutamate + D-Glucosamine 6-phosphate (R00768, EC 2.6.1.16). Catalysed by glutamine---fructose-6-phosphate transaminase (isomerizing): glmS (QC631_025460).
2. D-Glucosamine 6-phosphate => alpha-D-Glucosamine 1-phosphate. Reaction R02060.
3. alpha-D-Glucosamine 1-phosphate => N-Acetyl-alpha-D-glucosamine 1-phosphate. Acetyl-CoA + alpha-D-Glucosamine 1-phosphate <=> CoA + N-Acetyl-alpha-D-glucosamine 1-phosphate (R05332, EC 2.3.1.157). Catalysed by bifunctional UDP-N-acetylglucosamine pyrophosphorylase / glucosamine-1-phosphate N-acetyltransferase: glmU (QC631_025470).
4. N-Acetyl-alpha-D-glucosamine 1-phosphate => UDP-N-acetyl-alpha-D-glucosamine. UTP + N-Acetyl-alpha-D-glucosamine 1-phosphate <=> Diphosphate + UDP-N-acetyl-alpha-D-glucosamine (R00416, EC 2.7.7.23). Catalysed by bifunctional UDP-N-acetylglucosamine pyrophosphorylase / glucosamine-1-phosphate N-acetyltransferase: glmU.
5. UDP-N-acetyl-alpha-D-glucosamine => UDP-N-acetyl-3-(1-carboxyvinyl)-D-glucosamine. Phosphoenolpyruvate + UDP-N-acetyl-alpha-D-glucosamine <=> UDP-N-acetyl-3-(1-carboxyvinyl)-D-glucosamine + Orthophosphate (R00660, EC 2.5.1.7). Catalysed by UDP-N-acetylglucosamine 1-carboxyvinyltransferase: murA (QC631_020325).
6. UDP-N-acetyl-3-(1-carboxyvinyl)-D-glucosamine => UDP-N-acetylmuramate. Reaction R03191 or R03192.

[UDP-Glc biosynthesis, Glc => UDP-Glc (module M00549, complete in this genome)]
1. alpha-D-Glucose => alpha-D-Glucose 6-phosphate. Reaction R01786 or R02189.
2. alpha-D-Glucose 6-phosphate => D-Glucose 1-phosphate. D-Glucose 1-phosphate <=> alpha-D-Glucose 6-phosphate (R00959, EC 5.4.2.2). Catalysed by phosphoglucomutase: pgm (QC631_010565).
3. D-Glucose 1-phosphate => UDP-glucose. UTP + D-Glucose 1-phosphate <=> Diphosphate + UDP-glucose (R00289, EC 2.7.7.9). Catalysed by UTP--glucose-1-phosphate uridylyltransferase: galU (QC631_014790).

[ADP-LDmanHep biosynthesis, sedoheptulose-7P => ADP-LDmanHep (module M00064, partly present)]
1. Sedoheptulose 7-phosphate => D-glycero-beta-D-manno-Heptose 7-phosphate. Reaction R05645.
2. D-glycero-beta-D-manno-Heptose 7-phosphate => D-glycero-beta-D-manno-Heptose 1,7-bisphosphate. ATP + D-glycero-beta-D-manno-Heptose 7-phosphate <=> ADP + D-glycero-beta-D-manno-Heptose 1,7-bisphosphate (R05646, EC 2.7.1.167). Catalysed by D-beta-D-heptose 7-phosphate kinase / D-beta-D-heptose 1-phosphate adenosyltransferase: hldE (QC631_023320).
3. D-glycero-beta-D-manno-Heptose 1,7-bisphosphate => D-glycero-beta-D-manno-Heptose 1-phosphate. D-glycero-beta-D-manno-Heptose 1,7-bisphosphate + H2O <=> D-glycero-beta-D-manno-Heptose 1-phosphate + Orthophosphate (R05647, EC 3.1.3.82). Catalysed by D-glycero-D-manno-heptose 1,7-bisphosphate phosphatase: gmhB (QC631_025685).
4. D-glycero-beta-D-manno-Heptose 1-phosphate => ADP-D-glycero-beta-D-manno-heptose. ATP + D-glycero-beta-D-manno-Heptose 1-phosphate <=> Diphosphate + ADP-D-glycero-beta-D-manno-heptose (R05644, EC 2.7.7.70). Catalysed by D-beta-D-heptose 7-phosphate kinase / D-beta-D-heptose 1-phosphate adenosyltransferase: hldE.
5. ADP-D-glycero-beta-D-manno-heptose => ADP-L-glycero-beta-D-manno-heptose. Reaction R05176.

[Further reactions]
UDP-N-acetyl-alpha-D-glucosamine => UDP-2-acetamido-2,6-dideoxy-beta-L-arabino-hexos-4-ulose. UDP-N-acetyl-alpha-D-glucosamine <=> UDP-2-acetamido-2,6-dideoxy-beta-L-arabino-hexos-4-ulose + H2O (R09697, EC 4.2.1.115). Catalysed by UDP-N-acetylglucosamine 4,6-dehydratase: pseB (QC631_006200).
dTDP-glucose => dTDP-4-oxo-6-deoxy-D-glucose. dTDP-glucose <=> dTDP-4-oxo-6-deoxy-D-glucose + H2O (R06513, EC 4.2.1.46). Catalysed by dTDP-glucose 4,6-dehydratase: rfbB (QC631_000785).
3-Deoxy-D-manno-octulosonate => CMP-3-deoxy-D-manno-octulosonate. CTP + 3-Deoxy-D-manno-octulosonate <=> Diphosphate + CMP-3-deoxy-D-manno-octulosonate (R03351, EC 2.7.7.38). Catalysed by 3-deoxy-manno-octulosonate cytidylyltransferase (CMP-KDO synthetase): kdsB (QC631_006760).
D-glycero-alpha-D-manno-Heptose 1,7-bisphosphate => D-glycero-alpha-D-manno-Heptose 1-phosphate. D-glycero-alpha-D-manno-Heptose 1,7-bisphosphate + H2O <=> D-glycero-alpha-D-manno-Heptose 1-phosphate + Orthophosphate (R09771, EC 3.1.3.83). Catalysed by D-glycero-D-manno-heptose 1,7-bisphosphate phosphatase: gmhB.

[Modules complete in this genome]
CMP-KDO biosynthesis, ribulose-5P => CMP-KDO (M00063)
UDP-Glc biosynthesis, Glc => UDP-Glc (M00549)
UDP-GlcNAc biosynthesis, prokaryotes, Fru-6P => UDP-GlcNAc (M00909)
UDP-MurNAc biosynthesis, Fru-6P => UDP-MurNAc (M00995)
